One subsystem of Path2Models BMID000000140641, a genome-scale metabolic model of Acinetobacter baumannii MDR-ZJ06: 12 reactions and 13 genes.
The model assigns no subsystems; reactions are grouped by the KEGG pathway of their KEGG reaction, so a group may be only a fragment of its pathway. Arrows are two-way because the pipeline did not curate directions.

1. R05146, EC 2.3.1.-
   (KDO)2-(lauroyl)-lipid IVA + holo-[acyl-carrier protein] <-> a dodecanoyl-[acp] + (KDO)2-lipid IVA  (intracellular)
   Genes: ABZJ_00472 or ABZJ_01405 or ABZJ_03036

2. CMP-3-deoxy-D-manno-oct-2-ulosonate:(KDO)-lipid IVA 3-deoxy-D-manno-oct-2-ulosonate transferase, EC 2.4.99.13
   H(+) + CMP + (KDO)2-lipid IVA <-> (KDO)-lipid IVA + CMP-3-deoxy-D-manno-octulosonate  (intracellular)
   Genes: ABZJ_03701

3. CTP:3-deoxy-D-manno-octulosonate cytidylyltransferase, EC 2.7.7.38
   H(+) + diphosphate(3-) + CMP-3-deoxy-D-manno-octulosonate <-> CTP(3-) + 3-deoxy-D-manno-octulosonate  (intracellular)
   Genes: ABZJ_01766

4. 3-Deoxy-D-manno-octulosonate-8-phosphate 8-phosphohydrolase, EC 3.1.3.45
   phosphate + 3-deoxy-D-manno-octulosonate <-> 8-phosphonato-3-deoxy-D-manno-oct-2-ulosonate(3-) + H2O  (intracellular)
   Genes: ABZJ_01386

5. phosphoenolpyruvate:D-arabinose-5-phosphate C-(1-carboxyvinyl)transferase (phosphate-hydrolysing, 2-carboxy-2-oxoethyl-forming), EC 2.5.1.55, 4.1.2.16
   D-arabinose 5-phosphate + H2O + phosphoenolpyruvate <-> 8-phosphonato-3-deoxy-D-manno-oct-2-ulosonate(3-) + phosphate  (intracellular)
   Genes: ABZJ_02189

6. CMP-3-deoxy-D-manno-oct-2-ulosonate:lipid IVA 3-deoxy-D-manno-oct-2-ulosonate transferase, EC 2.4.99.12
   H(+) + (KDO)-lipid IVA + CMP <-> lipid IVA(4-) + CMP-3-deoxy-D-manno-octulosonate  (intracellular)
   Genes: ABZJ_03701

7. ATP:2,3,2',3'-tetrakis(3-hydroxytetradecanoyl)-D-glucosaminyl-beta-D-1,6-glucosaminyl-alpha-phosphate 4-O'-phosphotransferase, EC 2.7.1.130
   H(+) + lipid IVA(4-) + ADP <-> lipid A disaccharide + ATP  (intracellular)
   Genes: ABZJ_01765

8. UDP-2,3-bis(3-hydroxytetradecanoyl)glucosamine:2,3-bis-(3-hydroxytetradecanoyl)-alpha-D-glucosaminyl-1-phosphate 2,3-bis(3-hydroxytetradecanoyl)-glucosaminyltransferase, EC 2.4.1.182
   H(+) + lipid A disaccharide + UDP <-> UDP-2,3-bis(3-hydroxytetradecanoyl)-D-glucosamine(2-) + lipid X(2-)  (intracellular)
   Genes: ABZJ_01859

9. UDP-2,3-bis[(3R)-3-hydroxymyristoyl]-alpha-D-glucosamine 2,3-bis[(3R)-3-hydroxymyristoyl]-beta-D-glucosaminyl 1-phosphate phosphohydrolase, EC 3.6.1.54
   2 H(+) + lipid X(2-) + UMP(2-) <-> UDP-2,3-bis(3-hydroxytetradecanoyl)-D-glucosamine(2-) + H2O  (intracellular)
   Genes: ABZJ_02461

10. (3R)-3-hydroxymyristoyl-[acyl-carrier protein]:UDP-3-O-[(3R)-3-hydroxymyristoyl]-alpha-D-glucosamine N-acetyltransferase, EC 2.3.1.191
   UDP-2,3-bis(3-hydroxytetradecanoyl)-D-glucosamine(2-) + holo-[acyl-carrier protein] <-> (3R)-3-Hydroxytetradecanoyl-[acyl-carrier protein] + UDP-3-O-[(3R)-3-hydroxytetradecanoyl]-D-glucosamine(1-)  (intracellular)
   Genes: ABZJ_02270

11. (R)-3-Hydroxytetradecanoly-[acyl-carrier-protein]:UDP-N-acetyl-glucosamine 3-O-(3-hydroxytetradecanoyl)transferase, EC 2.3.1.129
   UDP-3-O-[(3R)-3-hydroxytetradecanoyl]-N-acetyl-alpha-D-glucosamine + holo-[acyl-carrier protein] <-> (3R)-3-Hydroxytetradecanoyl-[acyl-carrier protein] + UDP-N-acetyl-alpha-D-glucosamine(2-)  (intracellular)
   Genes: ABZJ_02268

12. UDP-3-O-[(3R)-3-hydroxymyristoyl]-N-acetylglucosamine amidohydrolase, EC 3.5.1.108
   H2O + UDP-3-O-[(3R)-3-hydroxytetradecanoyl]-N-acetyl-alpha-D-glucosamine <-> UDP-3-O-[(3R)-3-hydroxytetradecanoyl]-D-glucosamine(1-) + acetate  (intracellular)
   Genes: ABZJ_03720

Genes: ABZJ_01766, ABZJ_01386, ABZJ_01765, ABZJ_01859, ABZJ_00472, ABZJ_01405, ABZJ_03036, ABZJ_03701, ABZJ_02461, ABZJ_02189, ABZJ_02270, ABZJ_03720, ABZJ_02268

Subsystem: Lipopolysaccharide biosynthesis